molybdenum cofactor biosynthesis in Collinsella stercoris DSM 13279
Subsystem of . (ModelSEED/MicrobiomeNotebooks), a genome-scale metabolic model of Collinsella stercoris DSM 13279. It holds 6 reactions and 6 genes.
The model file names no subsystems; reactions are grouped by the subsystem or pathway that their identifiers have in BiGG, VMH, KEGG or MetaCyc, so a group may be only a fragment of its pathway.

- H2O [cytosol] + ATP [cytosol] + Molybdate [extracellular] -> ADP [cytosol] + Phosphate [cytosol] + H+ [cytosol] + Molybdate [cytosol]. ATP phosphohydrolase (molybdate-importing) (EC 3.6.3.29, 3.A.1.8.-), encoded by NCAOKI_10155.
- H+ + Molybdate + 5'-O-{[({[(5aR,8R,9aR)-2-amino-4-oxo-6-sulfanyl-7-sulfido-3,5,5a,8,9a,10-hexahydro-4H-pyrano[3,2-g]pteridin-8-yl]methoxy}phosphinato)oxy]phosphinato}adenosine -> H2O + AMP + Mo-molybdopterin in the cytosol. adenylyl-molybdopterin:molybdate molybdate transferase (AMP-forming) (EC 2.10.1.1), encoded by NCAOKI_10170.
- H2O + (8S)-3',8-cyclo-7,8-dihydroguanosine 5'-triphosphate <-> PPi + 8-amino-2,12,12-trihydroxy-4,4a,5a,6,9,10,11,11a,12,12a-decahydro-[1,3,2]dioxaphosphinino[4',5':5,6]pyrano[3,2-g]pteridine 2-oxide in the cytosol. [c0] (EC 4.6.1.17), encoded by NCAOKI_04890.
- H2O + 8-amino-2,12,12-trihydroxy-4,4a,5a,6,9,10,11,11a,12,12a-decahydro-[1,3,2]dioxaphosphinino[4',5':5,6]pyrano[3,2-g]pteridine 2-oxide + 2 Thiocarboxylated-MPT-synthases <-> 4 H+ + Molybdopterin + 2 C-terminal Gly-Gly residue in the cytosol. [c0] (EC 2.8.1.12), encoded by NCAOKI_03660 or NCAOKI_03680.
- Molybdopterin + 2 MPT-Synthases [c0] -> H2O + 8-amino-2,12,12-trihydroxy-4,4a,5a,6,9,10,11,11a,12,12a-decahydro-[1,3,2]dioxaphosphinino[4',5':5,6]pyrano[3,2-g]pteridine 2-oxide + 2 Thiocarboxylated-MPT-synthases in the cytosol. thiocarboxylated molybdopterin synthase:cyclic pyranopterin monophosphate sulfurtransferase (EC 2.8.1.12), encoded by NCAOKI_03660 or NCAOKI_03680.
- ATP + Molybdopterin <-> PPi + 5'-O-{[({[(5aR,8R,9aR)-2-amino-4-oxo-6-sulfanyl-7-sulfido-3,5,5a,8,9a,10-hexahydro-4H-pyrano[3,2-g]pteridin-8-yl]methoxy}phosphinato)oxy]phosphinato}adenosine in the cytosol. ATP:molybdopterin adenylyltransferase (EC 2.7.7.75), encoded by NCAOKI_10165.